Terpenoid backbone biosynthesis in Lachnospiraceae bacterium XBD2001
Subsystem of 1520820.0 (lanl/friendlyNets), a genome-scale metabolic model of Lachnospiraceae bacterium XBD2001. It holds 14 reactions and 9 genes.
The model file names no subsystems; reactions are grouped by the subsystem or pathway that their identifiers have in BiGG, VMH, KEGG or MetaCyc, so a group may be only a fragment of its pathway.

1. 1-Deoxy-D-xylulose-5-phosphate isomeroreductase (rxn03958_c0), EC 1.1.1.267
   2-C-methyl-D-erythritol4-phosphate + NADP ⇌ 1-deoxy-D-xylulose5-phosphate + NADPH + H+  (cytosol)
   Genes: SFT42276.1

2. CTP: 2-C-Methyl-D-erythritol 4-phosphate cytidylyltransferase (rxn03907_c0), EC 2.7.7.60
   CTP + 2-C-methyl-D-erythritol4-phosphate → PPi + 4--cytidine5-diphospho-2-C-methyl-D-erythritol  (cytosol)
   Genes: SFT62090.1

3. ATP:4-(Cytidine 5'-diphospho)-2-C-methyl-D-erythritol 2-phosphotransferase (rxn03908_c0), EC 2.7.1.148
   4--cytidine5-diphospho-2-C-methyl-D-erythritol + ATP → ADP + H+ + 2-phospho-4--cytidine5-diphospho-2-C-methyl-D-erythritol  (cytosol)
   Genes: SFT32090.1

4. 2-Phospho-4-(cytidine 5'-diphospho)-2-C-methyl-D-erythritol CMP-lyase (cyclizing) (rxn03910_c0), EC 4.6.1.12
   2-phospho-4--cytidine5-diphospho-2-C-methyl-D-erythritol ⇌ 2-C-methyl-D-erythritol2-4-cyclodiphosphate + CMP  (cytosol)
   Genes: SFT43512.1

5. (E)-4-hydroxy-3-methylbut-2-en-1-yl-diphosphate:oxidized ferredoxinoxidoreductase (hydrating) (rxn14070_c0), EC 1.17.7.1
   2 H+ + 2-C-methyl-D-erythritol2-4-cyclodiphosphate + 2 Reducedferredoxin → H2O + 1-Hydroxy-2-methyl-2-butenyl 4-diphosphate + 2 Oxidizedferredoxin  (cytosol)

6. 1-hydroxy-2-methyl-2-(E)-butenyl 4-diphosphate reductase (dmpp) (rxn08352_c0), EC 1.17.1.2
   1-Hydroxy-2-methyl-2-butenyl 4-diphosphate + NADH + H+ → DMAPP + H2O + NAD  (cytosol)
   Genes: SFT40984.1

7. Dimethylallyl-diphosphate:isopentenyl-diphosphate (rxn01213_c0), EC 2.5.1.1
   Isopentenyldiphosphate + DMAPP → PPi + H+ + Geranyldiphosphate  (cytosol)

8. Geranyl-diphosphate:isopentenyl-diphosphate geranyltrans-transferase (rxn01466_c0), EC 2.5.1.10
   Geranyldiphosphate + Isopentenyldiphosphate → PPi + H+ + Farnesyldiphosphate  (cytosol)
   Genes: SFT33228.1

9. trans,trans-Farnesyl-diphosphate:isopentenyl-diphosphate farnesyltranstransferase (rxn01486_c0), EC 2.5.1.29
   Isopentenyldiphosphate + Farnesyldiphosphate → Geranylgeranyl diphosphate + PPi + H+  (cytosol)
   Genes: SFT32185.1

10. (2E,6E)-farnesyl-diphosphate:isopentenyl-diphosphate farnesyltranstransferase (adding 4 isopentenyl units) (rxn16108_c0), EC 2.5.1.30
   4 Isopentenyldiphosphate + Farnesyldiphosphate → 4 PPi + 4 H+ + all-trans-Heptaprenyl diphosphate  (cytosol)
   Genes: SFT41192.1 or SFT32194.1

11. isopentenyl-diphosphate:NAD(P)+ oxidoreductase (rxn04113_c0), EC 1.17.1.2
   NADPH + H+ + 1-Hydroxy-2-methyl-2-butenyl 4-diphosphate → H2O + NADP + Isopentenyldiphosphate  (cytosol)
   Genes: SFT40984.1

12. (2E,6E)-farnesyl-diphosphate:isopentenyl-diphosphate cistransferase (adding 8 isopentenyl units) (rxn04308_c0), EC 2.5.1.31
   7 Isopentenyldiphosphate + trans,trans,cis-Geranylgeranyl diphosphate → 7 PPi + 7 H+ + Bactoprenyl diphosphate  (cytosol)

13. S-Adenosyl-L-methionine:protein-C-terminal-S-farnesyl-L-cysteine O-methyltransferase (rxn06710_c0), EC 2.1.1.100
   Protein C-terminal S-farnesyl-L-cysteine methyl ester + S-Adenosyl-homocysteine → Protein C-terminal S-farnesyl-L-cysteine + S-Adenosyl-L-methionine  (cytosol)

14. prenylcycteine methylesterase (rxn16687_c0), EC 3.1.1.-
   H+ + Methanol + Protein C-terminal S-farnesyl-L-cysteine → H2O + Protein C-terminal S-farnesyl-L-cysteine methyl ester  (cytosol)

Genes: SFT32185.1, SFT42276.1, SFT43512.1, SFT32090.1, SFT40984.1, SFT62090.1, SFT33228.1, SFT41192.1, SFT32194.1